One subsystem of Path2Models BMID000000141756, a genome-scale metabolic model of Corynebacterium diphtheriae (strain HC04): 24 reactions and 41 genes.
The model assigns no subsystems; reactions are grouped by the KEGG pathway of their KEGG reaction, so a group may be only a fragment of its pathway. Arrows are two-way because the pipeline did not curate directions.

- D-fructofuranose 1,6-bisphosphate(4-) ⇌ D-glyceraldehyde 3-phosphate + glycerone phosphate in the intracellular. D-fructose-1,6-bisphosphate D-glyceraldehyde-3-phosphate-lyase (glycerone-phosphate-forming) (EC 4.1.2.13), encoded by CDHC04_2018 or MetaCyc_GHZI_2075_MONOMER. KEGG R01068, R01070.
- H(+) + D-fructofuranose 1,6-bisphosphate(4-) + ADP ⇌ ATP + beta-D-fructofuranose 6-phosphate(2-) in the intracellular. ATP:D-fructose-6-phosphate 1-phosphotransferase (EC 2.7.1.11), encoded by CDHC04_1005 or CDHC04_0853 or MetaCyc_GHZI_1031_MONOMER or MetaCyc_GHZI_1392_MONOMER. KEGG R00756, R04779.
- H2O + D-fructofuranose 1,6-bisphosphate(4-) ⇌ beta-D-fructofuranose 6-phosphate(2-) + phosphate in the intracellular. D-Fructose-1,6-bisphosphate 1-phosphohydrolase (EC 3.1.3.11), encoded by CDHC04_0853 or CDHC04_1005 or MetaCyc_GHZI_878_MONOMER. KEGG R00762, R04780.
- H(+) + NADH(2-) + oxaloacetate ⇌ NAD(+) + (S)-malate in the intracellular. (S)-malate:NAD+ oxidoreductase (EC 1.1.1.299, 1.1.1.37, 1.1.1.38), encoded by CDHC04_1694. KEGG R00342.
- CoA + ATP + (S)-malate ⇌ (S)-malyl-CoA + ADP + phosphate in the intracellular. (S)-Malate:CoA ligase (ADP-forming) (EC 6.2.1.9), no gene assigned. KEGG R01256.
- acetyl-CoA(4-) + glyoxylate ⇌ (S)-malyl-CoA in the intracellular. (3S)-3-carboxy-3-hydroxypropanoyl-CoA glyoxylate-lyase (acetyl-CoA-forming) (EC 4.1.3.24), encoded by MetaCyc_GHZI_788_MONOMER. KEGG R00473.
- H(+) + NADH(2-) + 3-phospho-hydroxypyruvate ⇌ 3-phospho-D-glycerate + NAD(+) in the intracellular. 3-Phospho-D-glycerate:NAD+ 2-oxidoreductase (EC 1.1.1.95), encoded by CDHC04_1021 or MetaCyc_GHZI_1047_MONOMER. KEGG R01513.
- 3-phospho-D-glycerate ⇌ 2-phospho-D-glycerate in the intracellular. 2-Phospho-D-glycerate 2,3-phosphomutase (EC 5.4.2.1, 5.4.2.4), encoded by CDHC04_0299 or CDHC04_1577 or CDHC04_1666 or CDHC04_2155 or MetaCyc_GHZI_313_MONOMER or MetaCyc_GHZI_335_MONOMER or MetaCyc_GHZI_1615_MONOMER or MetaCyc_GHZI_1707_MONOMER or MetaCyc_GHZI_2216_MONOMER. KEGG R01518.
- H2O + phosphoenolpyruvate ⇌ 2-phospho-D-glycerate in the intracellular. 2-phospho-D-glycerate hydro-lyase (phosphoenolpyruvate-forming) (EC 4.2.1.11), encoded by CDHC04_0832 or MetaCyc_GHZI_856_MONOMER. KEGG R00658.
- H(+) + 2-phospho-D-glycerate + ADP ⇌ D-glycerate + ATP in the intracellular. ATP:(R)-glycerate 2-phosphotransferase (EC 2.7.1.165, 2.7.1.31), encoded by MetaCyc_GHZI_1499_MONOMER. KEGG R08572.
- H(+) + NADH(2-) + formaldehyde ⇌ methanol + NAD(+) in the intracellular. methanol:NAD+ oxidoreductase (EC 1.1.1.244), encoded by CDHC04_0197. KEGG R00605.
- hydrogen peroxide + formaldehyde ⇌ methanol + dioxygen in the intracellular. Methanol:oxygen oxidereductase (EC 1.1.3.13), encoded by CDHC04_0197. KEGG R00608.
- 2 H(+) + 2 ferrocytochrome c + formaldehyde ⇌ methanol + 2 ferricytochrome c in the intracellular. methanol:ferricytochrome-c oxidoreductase (EC 1.1.2.7), encoded by CDHC04_0197. KEGG R01146.
- 2-oxoglutarate + O-phospho-L-serine ⇌ 3-phospho-hydroxypyruvate + L-glutamate in the intracellular. 3-Phosphoserine:2-oxoglutarate aminotransferase (EC 2.6.1.52), encoded by CDHC04_0712 or MetaCyc_GHZI_734_MONOMER. KEGG R04173.
- H2O + O-phospho-L-serine ⇌ L-serine + phosphate in the intracellular. O-phospho-L-serine phosphohydrolase (EC 3.1.3.2, 3.1.3.26, 3.1.3.3, 3.1.3.8), encoded by CDHC04_1750 or MetaCyc_GHZI_1797_MONOMER. KEGG R00582.
- (6R)-5,10-methylenetetrahydrofolate + H2O + glycine ⇌ L-serine + (6S)-5,6,7,8-tetrahydrofolate in the intracellular. 5,10-Methylenetetrahydrofolate:glycine hydroxymethyltransferase (EC 2.1.2.1), encoded by CDHC04_0847 or MetaCyc_GHZI_872_MONOMER. KEGG R00945.
- H2O + glycine + 5,10-methylenetetrahydromethanopterin(3-) ⇌ L-serine + 5,6,7,8-tetrahydromethanopterin(3-) in the intracellular. 5,10-methylenetetrahydromethanopterin:glycine hydroxymethyltransferase (EC 2.1.2.-, 2.1.2.1), encoded by CDHC04_0847. KEGG R09099.
- L-serine + glyoxylate ⇌ glycine + 3-hydroxypyruvate in the intracellular. L-Serine:glyoxylate aminotransferase (EC 2.6.1.45), encoded by CDHC04_0847. KEGG R00588.
- CoA + acetyl phosphate(2-) ⇌ acetyl-CoA(4-) + phosphate in the intracellular. acetyl-CoA:phosphate acetyltransferase (EC 2.3.1.8), encoded by CDHC04_1977 or MetaCyc_GHZI_2034_MONOMER. KEGG R00230.
- H(+) + CO(2) + reduced ferredoxin + acetyl-CoA(4-) ⇌ CoA + oxidized ferredoxin + pyruvate in the intracellular. pyruvate:ferredoxin 2-oxidoreductase (CoA-acetylating) (EC 1.2.7.-, 1.2.7.1), encoded by CDHC04_0278 or CDHC04_0291 or CDHC04_0552 or CDHC04_1585. KEGG R01196.
- H2O + pyruvate + ATP ⇌ 2 H(+) + AMP + phosphoenolpyruvate + phosphate in the intracellular. ATP:pyruvate,water phosphotransferase (EC 2.7.9.2), encoded by CDHC04_1466. KEGG R00199.
- H(+) + oxaloacetate + phosphate ⇌ CO(2) + H2O + phosphoenolpyruvate in the intracellular. phosphate:oxaloacetate carboxy-lyase (adding phosphate;phosphoenolpyruvate-forming) (EC 4.1.1.31), encoded by CDHC04_1038 or CDHC04_2094. KEGG R00345.
- acetyl phosphate(2-) + ADP ⇌ acetate + ATP in the intracellular. ATP:acetate phosphotransferase (EC 2.7.2.1, 2.7.2.15), encoded by CDHC04_1976 or MetaCyc_GHZI_2033_MONOMER. KEGG R00315.
- formaldehyde + glutathione ⇌ S-(hydroxymethyl)glutathione(1-) in the intracellular. S-(hydroxymethyl)glutathione synthase (EC 4.4.1.22), no gene assigned. KEGG R06982.

Subsystem: Methane metabolism